Model Exported from COBRA Toolbox (emilpaulitz/PCM): MetaCyc:thiamine diphosphate biosynthesis IV (eukaryotes)
Organism: an organism or community that the file does not name
3 reactions and 5 genes.

1. 2-methyl-4-amino-5-hydroxymethylpyrimidine-diphosphate:4-methyl-5-(2-phosphoethyl)-thiazole 2-methyl-4-aminopyridine-5-methenyltransferase, EC 2.5.1.3
   4-Amino-5-hydroxymethyl-2-methylpyrimidine diphosphate + 4-Methyl-5-(2-phosphooxyethyl)thiazole -> Diphosphate, Pyrophosphate + Thiamin monophosphate  (chloroplast)
   Genes: CFC21_082873 or CFC21_087630
   Note: Imported from aragem model, gpr from Uniprot

2. thiamin monophosphate phosphohydrolase, EC 3.1.3.1, 3.1.3.100, 3.1.3.2
   H2O, water + Thiamin monophosphate -> Orthophosphate + Thiamine  (chloroplast)
   Genes: CFC21_019507
   Note: Imported from aragem model, gpr from Uniprot

3. ATP:thiamine diphosphotransferase, EC 2.7.6.2
   Adenosine 5-triphosphate + Thiamine -> Adenosine 5-monophosphate + ThPP, Thiamine pyrophosphate + H+, proton  (chloroplast)
   Genes: lcl_CM022225.1_prot_KAF7072180.1_2529 or lcl_CM022225.1_prot_KAF7072181.1_2530
   Note: Evidence and GPR from Uniprot or BRENDA